One subsystem of SRR9275557.asm1 (Gibbons-Lab/2021_microbiome_course_data), a genome-scale metabolic model of an organism or community that the file does not name: 5 reactions and 4 genes.
The model file names no subsystems; reactions are grouped by the subsystem or pathway that their identifiers have in BiGG, VMH, KEGG or MetaCyc, so a group may be only a fragment of its pathway.

1. Murein D,D-carboxypeptidase (murein5p3p) (periplasm), EC 3.4.16.4
   H2O + Two linked disacharide pentapeptide and tripeptide murein units (uncrosslinked, middle of chain) → D-Alanine + Two linked disacharide tetrapeptide and tripeptide murein units (uncrosslinked, middle of chain)  (periplasm)

2. Murein polymerizing transglycosylase
   2 Undecaprenyl-diphospho-N-acetylmuramoyl-(N-acetylglucosamine)-L-ala-D-glu-meso-2,6-diaminopimeloyl-D-ala-D-ala [cytosol] → 2 H+ [cytosol] + Two linked disacharide pentapeptide murein units (uncrosslinked, middle of chain) [periplasm] + 2 Undecaprenyl diphosphate [cytosol]
   Genes: k141_59_14 or k141_5_27 or k141_5_32 or (k141_59_14 and k141_5_32)

3. Murein crosslinking transpeptidase 1A:(A2pm->D-ala) (periplasm)
   Two linked disacharide pentapeptide murein units (uncrosslinked, middle of chain) → D-Alanine + Two disacharide linked murein units, pentapeptide crosslinked tetrapeptide (A2pm->D-ala) (middle of chain)  (periplasm)
   Genes: k141_35_71 or k141_59_14 or k141_5_27 or (k141_35_71 and k141_5_27) or (k141_35_71 and k141_59_14 and k141_5_27)

4. Murein L,D-carboxypeptidase (murein5px4p) (periplasm), EC 3.4.17.13
   H2O + Two disacharide linked murein units, pentapeptide crosslinked tetrapeptide (A2pm->D-ala) (middle of chain) → D-Alanyl-D-alanine + Two disacharide linked murein units, tripeptide crosslinked tetrapeptide (A2pm->D-ala) (middle of chain)  (periplasm)

5. Murein crosslinking transpeptidase 1B:(A2pm->A2pm) (periplasm)
   Two linked disacharide pentapeptide murein units (uncrosslinked, middle of chain) → D-Alanyl-D-alanine + Two disacharide linked murein units, pentapeptide corsslinked tripeptide (A2pm->A2pm) (middle of chain)  (periplasm)
   Genes: k141_59_14

Subsystem: Murein Biosynthesis